# De Novo Triacylglycerol Biosynthesis TG(19:0/a-25:0/i-12:0) (SMP0109005, PW110048)

Organism: Bos taurus
Category: Metabolic
Propagated by homology from PW034395

## Reactions
1. NADH + Dihydroxyacetone phosphate + Hydrogen Ion => NAD + Glycerol 3-phosphate; catalyst: Glycerol-3-phosphate dehydrogenase [NAD(+)], cytoplasmic (GPD1)
2. Nonadecanoyl-CoA + Glycerol 3-phosphate => Coenzyme A + LPA(19:0/0:0); catalyst: Dihydroxyacetone phosphate acyltransferase (GNPAT)
3. Transport: LPA(19:0/0:0) [Mitochondrial Outer Membrane] => LPA(19:0/0:0) [Endoplasmic Reticulum Membrane]
4. Anteisopentacosanoyl-CoA + LPA(19:0/0:0) => Coenzyme A + PA(19:0/a-25:0); catalyst: 1-acyl-sn-glycerol-3-phosphate acyltransferase alpha (AGPAT1)
5. Water + PA(19:0/a-25:0) => DG(19:0/a-25:0/0:0) + Phosphate; catalyst: Lipin 1 (LPIN1)
6. DG(19:0/a-25:0/0:0) + Isododecanoyl-CoA => Coenzyme A + TG(19:0/a-25:0/i-12:0); catalyst: Diacylglycerol O-acyltransferase 1 (DGAT1)

## Linked pathways
Glycolysis via Dihydroxyacetone phosphate

## Proteins
Glycerol-3-phosphate dehydrogenase [NAD(+)], cytoplasmic (GPD1, Q5EA88); Dihydroxyacetone phosphate acyltransferase (GNPAT, A4IF87); Lipin 1 (LPIN1, E1BPE8); Diacylglycerol O-acyltransferase 1 (DGAT1, Q8MK44); 1-acyl-sn-glycerol-3-phosphate acyltransferase alpha (AGPAT1, Q95JH2)

## Metabolites
Anteisopentacosanoyl-CoA; Coenzyme A; DG(19:0/a-25:0/0:0); Dihydroxyacetone phosphate; Glycerol 3-phosphate; Hydrogen Ion; Isododecanoyl-CoA; LPA(19:0/0:0); NAD; NADH; Nonadecanoyl-CoA; PA(19:0/a-25:0); Phosphate; TG(19:0/a-25:0/i-12:0); Water

## Summary
A triglyceride (TG, triacylglycerol, TAG, or triacylglyceride) is an ester derived from glycerol and three fatty acids. Triglycerides are the main constituents of body fat in humans and other animals, as well as vegetable fat. They are also present in the blood to enable the bidirectional transference of adipose fat and blood glucose from the liver, and are a major component of human skin oils (Wikipedia). De novo biosynthesis of triglycerides is also known as the phosphatidic acid pathway, and it is mainly associated with the liver and adipose tissue. All membrane-localized enzymes are coloured dark green in the image. First, dihydroxyacetone phosphate (or glycerone phosphate) from glycolysis is used by the cytosolic enzyme glycerol-3-phosphate dehydrogenase [NAD(+)] to synthesize sn-glycerol 3-phosphate. Second, the mitochondrial outer membrane enzyme glycerol-3-phosphate acyltransferase esterifies an acyl-group to the sn-1 position of sn-glycerol 3-phosphate to form 1-acyl-sn-glycerol 3-phosphate (lysophosphatidic acid or LPA). The next three steps are localized to the endoplasmic reticulum membrane. The enzyme 1-acyl-sn-glycerol-3-phosphate acyltransferase converts LPA into phosphatidic acid (1,2-diacyl-sn-glycerol 3-phosphate) by esterifying an acyl-group to the sn-2 position of the glycerol backbone. Next, magnesium-dependent phosphatidate phosphatase catalyzes the conversion of phosphatidic acid into diacylglycerol. Last, the enzyme diacylglycerol O-acyltransferase synthesizes triacylglycerol from diacylglycerol and a fatty acyl-CoA.

## References
PMID 8944226